AGORA 1.03 Lactobacillus gastricus PS3: Galactose metabolism
Organism: Lactobacillus gastricus PS3
6 reactions and 7 genes.

- H2O + Lactose -> D-Galactose + D-glucose in the cytosol. b-galactosidase (EC 3.2.1.108, 3.2.1.23), encoded by g.24613.CDS.1473 or g.24613.CDS.1687 or g.24613.CDS.1837 or g.24613.CDS.1687.
- ATP + D-Galactose -> ADP + (2R,3R,4S,5R,6R)-3,4,5-trihydroxy-6-(hydroxymethyl)oxan-2-yl phosphate + H+ in the cytosol. Galactokinase, encoded by g.24613.CDS.588.
- (2R,3R,4S,5R,6R)-3,4,5-trihydroxy-6-(hydroxymethyl)oxan-2-yl phosphate + H+ + UTP <-> Diphosphate + UDP-D-galactose(2-) in the cytosol. Galactose-1-Phosphate Uridylyltransferase (EC 2.7.7.10, 2.7.7.64), encoded by g.24613.CDS.340.
- UDPglucose <-> UDP-D-galactose(2-) in the cytosol. UDPglucose 4-Epimerase (EC 5.1.3.2), encoded by g.24613.CDS.535.
- (2R,3R,4S,5R,6R)-3,4,5-trihydroxy-6-(hydroxymethyl)oxan-2-yl phosphate + UDPglucose <-> D-Glucose 1-phosphate + UDP-D-galactose(2-) in the cytosol. UDPglucose-Hexose-1-Phosphate Uridylyltransferase (EC 2.7.7.12), no gene assigned.
- D-Glucose 1-phosphate + H+ + UTP <-> Diphosphate + UDPglucose in the cytosol. UTP-Glucose-1-Phosphate Uridylyltransferase, encoded by g.24613.CDS.555.